Glycine, serine and threonine metabolism in Bacillus tuaregi
Subsystem of 1816695.3 (emmamglass/ProbioticsAndWomensHealth), a genome-scale metabolic model of Bacillus tuaregi. It holds 29 reactions and 58 genes.
The model file names no subsystems; reactions are grouped by the subsystem or pathway that their identifiers have in BiGG, VMH, KEGG or MetaCyc, so a group may be only a fragment of its pathway.
The model names genes by KEGG entries, such as bko:CKF48_21100. These are probably homologs, not this organism's own genes.

1. D-Glycerate Dehydrogenase (rxn27943_c), EC 1.1.1.26, 1.1.1.29, 1.1.1.81
   Glycerate + NAD <-> Hydroxypyruvate + NADH + H+  (cytosol)
   Genes: bko:CKF48_21100 or gst:HW35_01915 or meku:HUW50_14440 or kro:BVG79_p1000110 or ele:Elen_2705

2. D-Glycerate Dehydrogenase (rxn38885_c), EC 1.1.1.79, 1.1.1.81
   NADP + Glycerate <-> NADPH + H+ + Hydroxypyruvate  (cytosol)
   Genes: gst:HW35_01915

3. L-O-Phosphoserine phosphohydrolase (rxn30983_c), EC 3.1.3.3
   phosphoserine + H2O -> Phosphate + L-Serine  (cytosol)
   Genes: cap:CLDAP_06740 or bsr:I33_1482

4. L-Serine Ammonia-Lyase (rxn32961_c), EC 4.2.1.13, 4.3.1.17, 4.3.1.19
   L-Serine -> NH3 + Pyruvate  (cytosol)
   Genes: baci:B1NLA3E_06385 or pih:UB51_08405 or prd:F7984_05265 or pih:UB51_08395 or pih:UB51_08410 or bmet:BMMGA3_05940 or bfd:NCTC4823_03394 or bmet:BMMGA3_10230 or bacq:DOE78_09440 or meku:HUW50_17320

5. 5,10-Methylenetetrahydrofolate:glycine hydroxymethyltransferase (rxn38130_c), EC 2.1.2.1
   L-Serine + Tetrahydrofolate <-> H2O + Glycine + 5-10-Methylenetetrahydrofolate  (cytosol)
   Genes: bcir:C2I06_16775 or fnc:HMPREF0946_01282

6. Glycine-Cleavage Complex (Lipoylprotein), Mitochondrial (rxn30384_c), EC 1.4.4.2
   Glycine + H+ + Lipoylprotein <-> S-Aminomethyldihydrolipoylprotein + CO2  (cytosol)
   Genes: gst:HW35_04150 or bmet:BMMGA3_11545

7. S-Aminomethyldihydrolipoylprotein:(6S)-Tetrahydrofolate Aminomethyltransferase (Ammonia-Forming) (rxn06600_c), EC 2.1.2.10
   Tetrahydrofolate + S-Aminomethyldihydrolipoylprotein <-> NH3 + 5-10-Methylenetetrahydrofolate + Dihydrolipolprotein  (cytosol)
   Genes: gst:HW35_04155

8. dihydrolipoylprotein:NAD+ oxidoreductase (rxn30386_c), EC 1.8.1.4
   Dihydrolipolprotein + NAD <-> Lipoylprotein + NADH + H+  (cytosol)
   Genes: nmk:CHR53_08905 or bmet:BMMGA3_11330 or cfm:BJL90_08115

9. Acetyl-Coa:Glycine C-Acetyltransferase (rxn35211_c), EC 2.3.1.29
   Acetyl-CoA + Glycine <-> CoA + L-2-Amino-acetoacetate  (cytosol)
   Genes: lwi:UE46_03345

10. L-Threonine:NAD+ oxidoreductase (rxn33043_c), EC 1.1.1.103
   NAD + L-Threonine <-> L-2-Amino-acetoacetate + NADH + H+  (cytosol)
   Genes: fek:C1H87_02770

11. Cdp-Diacylglycerol:L-Serine 3-Phosphatidyltransferase (rxn06044_c), EC 2.7.8.8
   L-Serine + CDP-diacylglycerol <-> CMP + H+ + ps_BS  (cytosol)
   Genes: sale:EPH95_03410 or bmet:BMMGA3_12155 or bcoh:BC6307_17840

12. Tryptophan Synthase (rxn33994_c), EC 4.2.1.20
   L-Serine + Indoleglycerol phosphate <-> H2O + L-Tryptophan + Glyceraldehyde3-phosphate  (cytosol)
   Genes: pbut:DTO10_18425 or bmet:BMMGA3_09600 or bon:A361_18160

13. R09800 (rxn16641_c), EC 3.5.4.44
   Ectoine + H2O <-> (2S)-2-acetamido-4-aminobutanoate  (cytosol)
   Genes: ocn:CUC15_04445 or gho:AL542_02290 or nno:NONO_c26800 or bfd:NCTC4823_03387

14. N2-acetyl-L-2,4-diaminobutanoate amidohydrolase (rxn16642_c), EC 3.5.1.-, 3.5.1.125
   (2S)-2-acetamido-4-aminobutanoate + H2O <-> L-2,4-Diaminobutyrate + Acetate  (cytosol)
   Genes: daa:AKL17_0185

15. L-2,4-diaminobutyrate:2-oxoglutarate 4-aminotransferase (rxn04786_c), EC 2.6.1.-, 2.6.1.76
   L-Aspartate4-semialdehyde + L-Glutamate <-> 2-Oxoglutarate + L-2,4-Diaminobutyrate  (cytosol)
   Genes: mmob:F6R98_00885 or plu:plu2191

16. 3Php Transaminase (rxn20630_c), EC 2.6.1.52
   2-Oxoglutarate + phosphoserine <-> 3-Phosphonooxypyruvate + L-Glutamate  (cytosol)
   Genes: bon:A361_06985

17. Phosphoglycerate Dehydrogenase (rxn31801_c), EC 1.1.1.95
   NAD + 3-Phosphoglycerate <-> NADH + H+ + 3-Phosphonooxypyruvate  (cytosol)
   Genes: bmq:BMQ_2421

18. L-2,4-diaminobutyrate acetyltransferase (rxn04787_c), EC 2.3.1.178
   Acetyl-CoA + L-2,4-Diaminobutyrate -> N-gamma-Acetyldiaminobutyrate + CoA + H+  (cytosol)
   Genes: dlu:A6035_15035

19. Aspartate Kinase (rxn27724_c), EC 2.7.2.4
   ATP + L-Aspartate <-> 4-Phospho-L-aspartate + ADP  (cytosol)
   Genes: bjs:MY9_0395 or gst:HW35_16895

20. Aspartate-Semialdehyde Dehydrogenase (rxn33374_c), EC 1.2.1.11
   NADPH + H+ + 4-Phospho-L-aspartate <-> NADP + Phosphate + L-Aspartate4-semialdehyde  (cytosol)
   Genes: kci:CKCE_0405 or bon:A361_09985

21. Homoserine Dehydrogenase (rxn27933_c), EC 1.1.1.3
   NAD + L-Homoserine <-> NADH + H+ + L-Aspartate4-semialdehyde  (cytosol)
   Genes: bmet:BMMGA3_14225

22. Homoserine Dehydrogenase (rxn27932_c), EC 1.1.1.3
   NADP + L-Homoserine <-> NADPH + H+ + L-Aspartate4-semialdehyde  (cytosol)
   Genes: bmet:BMMGA3_14225

23. D-Serine Ammonia-Lyase (rxn32727_c), EC 4.3.1.18
   D-Serine -> NH3 + Pyruvate  (cytosol)
   Genes: emt:CPZ25_016450

24. Creatine amidinohydrolase (rxn01142_c), EC 3.5.3.3
   Creatine + H2O -> Sarcosine + Urea  (cytosol)
   Genes: mamo:A6B35_32655

25. Betaine-Aldehyde Dehydrogenase (rxn27728_c), EC 1.2.1.8
   Betaine aldehyde + H2O + NAD <-> BET + NADH + 2 H+  (cytosol)
   Genes: bbar:RHAL1_02307 or sno:Snov_3030 or aace:A0U92_04600 or bfn:OI25_3027

26. P-Cumic Alcohol:Nadp+ Oxidoreductase (rxn33145_c), EC 1.2.1.8
   H2O + NADP + Betaine aldehyde <-> NADPH + 2 H+ + BET  (cytosol)
   Genes: bbar:RHAL1_02307 or sno:Snov_3030 or aace:A0U92_04600 or bfn:OI25_3027

27. ATP:L-homoserine O-phosphotransferase (rxn38153_c), EC 2.7.1.39
   ATP + L-Homoserine -> ADP + H+ + O-Phospho-L-homoserine  (cytosol)
   Genes: bcir:C2I06_12620

28. O-Phospho-L-homoserine phospho-lyase (adding water) (rxn31088_c), EC 4.2.3.1, 4.2.99.2
   O-Phospho-L-homoserine + H2O -> L-Threonine + Phosphate  (cytosol)
   Genes: tsl:A3L11_05310 or sur:STAUR_6060 or pasa:BAOM_2850

29. L-serine dehydratase (rxn30143_c), EC 4.3.1.19
   L-Threonine -> NH3 + 2-Oxobutyrate  (cytosol)
   Genes: bfd:NCTC4823_03394 or bmet:BMMGA3_10230 or bacq:DOE78_09440